Cardiolipin Biosynthesis CL(10:0/10:0/10:0/25:0) (SMP0175290, PW176982)

Organism: Homo sapiens
Category: Metabolite Pathway / Metabolic

Description:
Cardiolipin (CL) is an important component of the inner mitochondrial membrane where it constitutes about 20% of the total lipid composition. It is essential for the optimal function of numerous enzymes that are involved in mitochondrial energy metabolism (Wikipedia). Cardiolipin biosynthesis occurs mainly in the mitochondria, but there also exists an alternative synthesis route for CDP-diacylglycerol that takes place in the endoplasmic reticulum. This second route may supplement this pathway. All membrane-localized enzymes are coloured dark green in the image. First, dihydroxyacetone phosphate (or glycerone phosphate) from glycolysis is used by the cytosolic enzyme glycerol-3-phosphate dehydrogenase [NAD(+)] to synthesize sn-glycerol 3-phosphate. Second, the mitochondrial outer membrane enzyme glycerol-3-phosphate acyltransferase esterifies an acyl-group to the sn-1 position of sn-glycerol 3-phosphate to form 1-acyl-sn-glycerol 3-phosphate (lysophosphatidic acid or LPA). Third, the enzyme 1-acyl-sn-glycerol-3-phosphate acyltransferase converts LPA into phosphatidic acid (PA or 1,2-diacyl-sn-glycerol 3-phosphate) by esterifying an acyl-group to the sn-2 position of the glycerol backbone. PA is then transferred to the inner mitochondrial membrane to continue cardiolipin synthesis. Fourth, magnesium-dependent phosphatidate cytidylyltransferase catalyzes the conversion of PA into CDP-diacylglycerol. Fifth, CDP-diacylglycerol--glycerol-3-phosphate 3-phosphatidyltransferase synthesizes phosphatidylglycerophosphate (PGP). Sixth, phosphatidylglycerophosphatase and protein-tyrosine phosphatase dephosphorylates PGP to form phosphatidylglycerol (PG). Last, cardiolipin synthase catalyzes the synthesis of cardiolipin by transferring a phosphatidyl group from a second CDP-diacylglycerol to PG. It requires a divalent metal cation cofactor.

Proteins:
Glycerol-3-phosphate dehydrogenase [NAD(+)], cytoplasmic (GPD1, P21695); 1-Acyl-sn-glycerol-3-phosphate acyltransferase epsilon (AGPAT5, Q9NUQ2); Phosphatidate cytidylyltransferase 2 (CDS2, O95674); CDP-diacylglycerol--glycerol-3-phosphate 3-phosphatidyltransferase, mitochondrial (PGS1, Q32NB8); Phosphatidylglycerophosphatase and protein-tyrosine phosphatase 1 (PTPMT1, Q8WUK0); Cardiolipin synthase (CRLS1, Q9UJA2); Glycerol-3-phosphate acyltransferase

Genes in the diagram:
GPAM

Metabolites:
CDP-DG(10:0/10:0); CDP-DG(10:0/25:0); Coenzyme A; Cytidine monophosphate; Cytidine triphosphate; Decanoyl-CoA; Dihydroxyacetone phosphate; Glycerol 3-phosphate; Hydrogen Ion; LysoPA(10:0/0:0); NAD; NADH; PA(10:0/10:0); PG(16:0/16:0); PGP(10:0/10:0); Phosphate; Pyrophosphate; Water

Reactions among these elements:
1. Dihydroxyacetone phosphate + NADH => Glycerol 3-phosphate + NAD; catalyst: Glycerol-3-phosphate dehydrogenase [NAD(+)], cytoplasmic (GPD1)
2. Decanoyl-CoA + Glycerol 3-phosphate => Coenzyme A + LysoPA(10:0/0:0); catalyst: Glycerol-3-phosphate acyltransferase (GPAM), glycerol-3-phosphate acyltransferase
3. LysoPA(10:0/0:0) + Decanoyl-CoA => Coenzyme A + PA(10:0/10:0); catalyst: 1-Acyl-sn-glycerol-3-phosphate acyltransferase epsilon

References:
PMID 16678169, PMID 21173190, PMID 22409430, PMID 18238778, PMID 16460752, PMID 24549054, PMID 7772607, PMID 14702039, PMID 17974005